Lactobacillus paracasei NRIC 1981 (Tjmoutinho/Lactobacillus): Inositol phosphate metabolism
Organism: Lacticaseibacillus paracasei NRIC 1981
6 reactions and 6 genes.
The model file names no subsystems; reactions are grouped by the subsystem or pathway that their identifiers have in BiGG, VMH, KEGG or MetaCyc, so a group may be only a fragment of its pathway.

- H2O + Inositol 1-phosphate => Phosphate + L-Inositol in the cytosol. 1D-myo-Inositol 1-phosphate phosphohydrolase (EC 3.1.3.25), encoded by 1435040_._3_._peg_._461.
- ATP + Inositol 1,3,4,6-tetrakisphosphate <=> ADP + Inositol 1,3,4,5,6-pentakisphosphate in the cytosol. ATP:1D-myo-inositol-1,3,4,6-tetrakisphosphate 5-phosphotransferase (EC 2.7.1.140), encoded by 1435040_._3_._peg_._2039 or 1435040_._3_._peg_._2961.
- H2O + Inositol 4-phosphate => Phosphate + L-Inositol in the cytosol. 1D-myo-Inositol 4-phosphate phosphohydrolase (EC 3.1.3.25), encoded by 1435040_._3_._peg_._461.
- 2-Inosose => H2O + DKDI in the cytosol. 2,4,6/3,5-Pentahydroxycyclohexanone hydro-lyase (EC 4.2.1.44), encoded by 1435040_._3_._peg_._1569.
- H2O + DKDI => H+ + 5-Deoxy glucuronic acid in the cytosol. 3D-(3,5/4)-Trihydroxycyclohexane-1,2-dione acylhydrolase (decyclizing) (EC 3.7.1.-, 3.7.1.22), encoded by 1435040_._3_._peg_._1565.
- 5-Deoxy glucuronic acid <=> DKH in the cytosol. 5-Deoxy-glucuranate isomerase (EC 5.3.1.-), encoded by 1435040_._3_._peg_._1563.